E_coli_IAI1 (behzadk/ParaGEM): Nitrogen metabolism
Organism: an organism or community that the file does not name
15 reactions and 19 genes.
The model file names no subsystems; reactions are grouped by the subsystem or pathway that their identifiers have in BiGG, VMH, KEGG or MetaCyc, so a group may be only a fragment of its pathway.

- Dopamine + H2O + O2 => 3,4-Dihydroxyphenylacetaldehyde + Hydrogen peroxide + Ammonium in the periplasm. 4-(2-Aminoethyl)-1,2-benzenediol:oxygen oxidoreductase(deaminating)(flavin-containing) (EC 1.4.99.4), encoded by CAQ98245_1.
- Allantoin + H2O => Allantoate + H+ in the cytosol. Allantoinase (EC 3.5.2.5), encoded by CAQ97386_1.
- ATP + CO2 + Ammonium <=> ADP + Carbamoyl phosphate + 2 H+ in the cytosol. Carbamate kinase (EC 2.7.2.2), encoded by CAQ97194_1 or CAQ97395_1 or CAQ99809_1.
- Cyanate + 3 H+ + Bicarbonate => 2 CO2 + Ammonium in the cytosol. Cyanate aminohydrolase (EC 4.2.1.104), encoded by CAQ97216_1.
- H+ + NADH + 2 Nitric oxide => H2O + Nitrous oxide + NAD+ in the cytosol. NADH:flavorubredoxin oxidoreductase (EC 1.7.1.14), encoded by CAQ99627_1 and CAQ99628_1.
- Ubiquinol-8 [cytosol] + Nitrate [periplasm] => Ubiquinone-8 [cytosol] + H2O [periplasm] + Nitrite [periplasm]. Nitrate reductase (Ubiquinol-8), encoded by CAQ99129_1 and CAQ99130_1 and CAQ99131_1 and CAQ99132_1 and CAQ99133_1.
- 3 Ubiquinol-8 [cytosol] + 2 H+ [periplasm] + Nitrite [periplasm] => 3 Ubiquinone-8 [cytosol] + 2 H2O [periplasm] + Ammonium [periplasm]. Nitrite Reductase (Ubiquinole-8, periplasm), encoded by CAR01050_1 and CAR01051_1 and CAR01052_1 and CAR01053_1.
- 3 Menaquinol 8 [cytosol] + 2 H+ [periplasm] + Nitrite [periplasm] => 3 Menaquinone 8 [cytosol] + 2 H2O [periplasm] + Ammonium [periplasm]. Nitrite Reductase (Menaquinole-8, periplasm), encoded by CAR01050_1 and CAR01051_1 and CAR01052_1 and CAR01053_1.
- Menaquinol 8 [cytosol] + Nitrate [periplasm] => Menaquinone 8 [cytosol] + H2O [periplasm] + Nitrite [periplasm]. Nitrate reductase (Menaquinol-8) (periplasm) (EC 1.7.99.4), encoded by CAQ99129_1 and CAQ99130_1 and CAQ99133_1.
- NADH + 2 Nitric oxide + 2 O2 => H+ + NAD+ + 2 Nitrate in the cytosol. Nitric oxide dioxygenase (EC 1.14.12.17), encoded by CAQ99444_1.
- 4 H+ [cytosol] + Nitrate [cytosol] + 2 Ferrocytochrome C [cytosol] => H2O [cytosol] + Nitrite [cytosol] + 2 H+ [periplasm] + 2 Ferricytochrome c [cytosol]. Nitrate reductase (Cytochrome c) periplasmic, no gene assigned.
- NADPH + 2 Nitric oxide + 2 O2 => H+ + NADP+ + 2 Nitrate in the cytosol. Nitric oxide dioxygenase (EC 1.14.12.17), encoded by CAQ99444_1.
- H2O + O2 + Phenethylamine => Hydrogen peroxide + Ammonium + Phenylacetaldehyde in the periplasm. Phenethylamine oxidase (EC 1.4.3.6), encoded by CAQ98245_1.
- H2O + O2 + Tyramine => 4-Hydroxyphenylacetaldehyde + Hydrogen peroxide + Ammonium in the periplasm. Tyramine:oxygen oxidoreductase(deaminating)(flavin-containing) (periplasm) (EC 1.4.99.4), encoded by CAQ98245_1.
- 2 H+ + H2O + (-)-Ureidoglycolate => CO2 + Glyoxylate + 2 Ammonium in the cytosol. Ureidoglycolate hydrolase (EC 3.5.3.19), encoded by CAQ97380_1.

Genes: CAQ98245_1, CAQ97386_1, CAQ97194_1, CAQ97395_1, CAQ99809_1, CAQ97216_1, CAQ99627_1, CAQ99628_1, CAQ99129_1, CAQ99130_1, CAQ99131_1, CAQ99132_1, CAQ99133_1, CAQ99444_1, CAR01050_1, CAR01051_1, CAR01052_1, CAR01053_1, CAQ97380_1